SRR9220358.asm1 (Gibbons-Lab/2021_microbiome_course_data): Fatty acid synthesis
Organism: an organism or community that the file does not name
4 reactions and 8 genes.
The model file names no subsystems; reactions are grouped by the subsystem or pathway that their identifiers have in BiGG, VMH, KEGG or MetaCyc, so a group may be only a fragment of its pathway.

- Dodecanoyl-ACP (n-C12:0ACP) + 2 H+ + Malonyl-[acyl-carrier protein] + Nicotinamide adenine dinucleotide phosphate - reduced → Acyl carrier protein + CO2 + H2O + Nicotinamide adenine dinucleotide phosphate + Cis-tetradec-7-enoyl-[acyl-carrier protein] (n-C14:1) in the cytosol. Fatty acid biosynthesis (n-C14:1), encoded by (k141_119_73 and k141_36_49 and k141_76_475 and k141_76_478) or (k141_119_73 and k141_76_475 and k141_76_477 and k141_76_478).
- Acetyl-CoA + 23 H+ + 8 Malonyl CoA + 16 Nicotinamide adenine dinucleotide phosphate - reduced → 8 CO2 + 9 Coenzyme A + 7 H2O + 16 Nicotinamide adenine dinucleotide phosphate + Octadecanoate (n-C18:0) in the cytosol. B-ketoacyl synthetase (octadecanoate) (EC 2.3.1.41), encoded by (k141_76_129 and k141_76_475 and k141_76_477 and k141_76_478 and k141_76_479) or (k141_119_73 and k141_76_475 and k141_76_477 and k141_76_478 and k141_76_479 and k141_79_80).
- Acetyl-CoA + 22 H+ + 8 Malonyl CoA + 15 Nicotinamide adenine dinucleotide phosphate - reduced → 8 CO2 + 9 Coenzyme A + 7 H2O + 15 Nicotinamide adenine dinucleotide phosphate + Octadecenoate (n-C18:1) in the cytosol. B-ketoacyl synthetase (n-C18:1), encoded by (k141_76_129 and k141_76_475 and k141_76_477 and k141_76_478 and k141_76_479) or (k141_119_73 and k141_76_475 and k141_76_477 and k141_76_478 and k141_76_479 and k141_79_80).
- Acetyl-CoA + 19 H+ + 7 Malonyl CoA + 13 Nicotinamide adenine dinucleotide phosphate - reduced → 7 CO2 + 8 Coenzyme A + 6 H2O + Hexadecenoate (n-C16:1) + 13 Nicotinamide adenine dinucleotide phosphate in the cytosol. B-ketoacyl synthetase (n-C16:1), encoded by (k141_76_129 and k141_76_475 and k141_76_477 and k141_76_478 and k141_76_479) or (k141_119_73 and k141_76_475 and k141_76_477 and k141_76_478 and k141_76_479 and k141_79_80).